A KEGG organism pathway
Organism: Brucella abortus bv. 1 9-941 (Prokaryotes > Bacteria > Alphaproteobacteria > Brucella)
Genes are placed on KEGG's reference pathway by orthology. The organism may not use every step.

[Reaction sequence 1]
1) L-Serine <=> O-Acetyl-L-serine. L-Serine + Acetyl-CoA <=> O-Acetyl-L-serine + CoA (R00586, EC 2.3.1.30). Catalysed by serine O-acetyltransferase: cysE (BruAb1_1265).
2) O-Acetyl-L-serine + Hydrogen sulfide => L-Cysteine. O-Acetyl-L-serine + Hydrogen sulfide <=> L-Cysteine + Acetate (R00897, EC 2.5.1.47). Catalysed by cysteine synthase: BruAb1_1058.

[Reaction sequence 2 (genes listed for only part of it)]
1) L-Aspartate => 4-Phospho-L-aspartate. ATP + L-Aspartate <=> ADP + 4-Phospho-L-aspartate (R00480, EC 2.7.2.4). Catalysed by aspartate kinase: BruAb1_1850.
2) 4-Phospho-L-aspartate => L-Aspartate 4-semialdehyde. L-Aspartate 4-semialdehyde + Orthophosphate + NADP+ <=> 4-Phospho-L-aspartate + NADPH + H+ (R02291, EC 1.2.1.11). Catalysed by aspartate-semialdehyde dehydrogenase: asd (BruAb2_0345).
3) L-Aspartate 4-semialdehyde <=> L-Homoserine. L-Homoserine + NAD+ <=> L-Aspartate 4-semialdehyde + NADH + H+ (R01773, EC 1.1.1.3). Catalysed by homoserine dehydrogenase: hom (BruAb1_1275). Alternatively: L-Homoserine + NADP+ <=> L-Aspartate 4-semialdehyde + NADPH + H+ (R01775, EC 1.1.1.3). Catalysed by homoserine dehydrogenase: hom.
4) L-Homoserine <=> O-Succinyl-L-homoserine. Succinyl-CoA + L-Homoserine <=> CoA + O-Succinyl-L-homoserine (R01777, EC 2.3.1.46). Catalysed by homoserine O-succinyltransferase/O-acetyltransferase: metA (BruAb2_0737).
5) O-Succinyl-L-homoserine => L-Cystathionine. Reaction R03260. No gene is listed for this step.
6) From the product of step 3: L-Homoserine => O-Phospho-L-homoserine. Reaction R01771. No gene is listed for this step.
7) O-Phospho-L-homoserine => L-Cystathionine. Reaction R13363. No gene is listed for this step.
8) L-Cystathionine => L-Homocysteine. L-Cystathionine + H2O <=> L-Homocysteine + Ammonia + Pyruvate (R01286, EC 4.4.1.13). Catalysed by cysteine-S-conjugate beta-lyase: metC (BruAb1_0756).
9) L-Homocysteine => L-Methionine. 5-Methyltetrahydrofolate + L-Homocysteine <=> Tetrahydrofolate + L-Methionine (R00946, EC 2.1.1.13). Catalysed by 5-methyltetrahydrofolate--homocysteine methyltransferase: metH (BruAb1_0184).

[Reaction sequence 3 (genes listed for only part of it)]
1) L-Methionine => S-Adenosyl-L-methionine. Orthophosphate + Diphosphate + S-Adenosyl-L-methionine <=> ATP + L-Methionine + H2O (R00177, EC 2.5.1.6). Catalysed by S-adenosylmethionine synthetase: metK (BruAb1_2133).
2) S-Adenosyl-L-methionine => S-Adenosyl-L-homocysteine. Reaction R04858. No gene is listed for this step.
3) S-Adenosyl-L-homocysteine => L-Homocysteine. S-Adenosyl-L-homocysteine + H2O <=> Adenosine + L-Homocysteine (R00192, EC 3.13.2.1). Catalysed by adenosylhomocysteinase: ahcY (BruAb1_2072).
4) L-Serine + L-Homocysteine => L-Cystathionine. Reaction R01290. No gene is listed for this step.

[Further reactions]
5'-Methylthioadenosine => 5-Methylthio-D-ribose. 5'-Methylthioadenosine + H2O <=> Adenine + 5-Methylthio-D-ribose (R01401, EC 3.2.2.9). Catalysed by adenosylhomocysteine nucleosidase: BruAb2_0822.
5'-Methylthioadenosine => S-Methyl-5-thio-D-ribose 1-phosphate. 5'-Methylthioadenosine + Orthophosphate <=> Adenine + S-Methyl-5-thio-D-ribose 1-phosphate (R01402, EC 2.4.2.28). Catalysed by purine-nucleoside/S-methyl-5'-thioadenosine phosphorylase / adenosine deaminase: BruAb1_1519.
S-Adenosyl-L-homocysteine => S-Ribosyl-L-homocysteine. S-Adenosyl-L-homocysteine + H2O <=> S-Ribosyl-L-homocysteine + Adenine (R00194, EC 3.2.2.9). Catalysed by adenosylhomocysteine nucleosidase: BruAb2_0822.
L-Methionine => Methanethiol. L-Methionine + H2O <=> Methanethiol + Ammonia + 2-Oxobutanoate (R00654, EC 4.4.1.11). Catalysed by methionine-gamma-lyase: BruAb1_1941.
Methanethiol => L-Methionine. O-Acetyl-L-homoserine + Methanethiol <=> L-Methionine + Acetate (R00651, EC 2.5.1.49). Catalysed by O-acetylhomoserine (thiol)-lyase: BruAb1_0807.
L-Homoserine => O-Acetyl-L-homoserine. Acetyl-CoA + L-Homoserine <=> CoA + O-Acetyl-L-homoserine (R01776, EC 2.3.1.31). Catalysed by homoserine O-succinyltransferase/O-acetyltransferase: metA.
O-Acetyl-L-homoserine => L-Homocysteine. O-Acetyl-L-homoserine + Hydrogen sulfide <=> L-Homocysteine + Acetate (R01287, EC 2.5.1.49). Catalysed by O-acetylhomoserine (thiol)-lyase: BruAb1_0807.
O-Acetyl-L-homoserine => L-Homocysteine. O-Acetyl-L-homoserine + Thiosulfate + Thioredoxin + H+ <=> L-Homocysteine + Sulfite + Thioredoxin disulfide + Acetate (R02026). Catalysed by O-acetylhomoserine (thiol)-lyase: BruAb1_0807.
2-Oxobutanoate <=> (S)-2-Aminobutanoate. (S)-2-Aminobutanoate + 2-Oxoglutarate <=> 2-Oxobutanoate + L-Glutamate (R10991, EC 2.6.1.42). Catalysed by branched-chain amino acid aminotransferase: BruAb2_0559.
(S)-2-Aminobutanoate => gamma-L-Glutamyl-L-2-aminobutyrate. ATP + L-Glutamate + (S)-2-Aminobutanoate <=> ADP + Orthophosphate + gamma-L-Glutamyl-L-2-aminobutyrate (R10993, EC 6.3.2.2). Catalysed by glutamate---cysteine ligase: BruAb2_0469.
O-Succinyl-L-homoserine => L-Homocysteine. O-Succinyl-L-homoserine + Hydrogen sulfide <=> L-Homocysteine + Succinate (R01288, EC 2.5.1.-). Catalysed by O-succinylhomoserine sulfhydrylase: metZ (BruAb1_0331).
L-Cysteine <=> Pyruvate. L-Cysteine + H2O <=> Hydrogen sulfide + Pyruvate + Ammonia (R00782, EC 4.4.1.13). Catalysed by cysteine-S-conjugate beta-lyase: metC.
3-Sulfino-L-alanine => 3-Sulfinylpyruvate. 3-Sulfino-L-alanine + 2-Oxoglutarate <=> 3-Sulfinylpyruvate + L-Glutamate (R02619, EC 2.6.1.1). Catalysed by aspartate aminotransferase: aspC (BruAb1_1488).
Mercaptopyruvate => Pyruvate. Mercaptopyruvate + Thioredoxin <=> Hydrogen sulfide + Pyruvate + Thioredoxin disulfide (R03105, EC 2.8.1.2). Catalysed by thiosulfate/3-mercaptopyruvate sulfurtransferase: BruAb1_1060.
L-Cysteine <=> Mercaptopyruvate. L-Cysteine + 2-Oxoglutarate <=> Mercaptopyruvate + Glutamate (R00896, EC 2.6.1.1). Catalysed by aspartate aminotransferase: aspC.
L-Cysteate <=> 3-Sulfopyruvate. L-Cysteate + 2-Oxoglutarate <=> 3-Sulfopyruvate + L-Glutamate (R02433, EC 2.6.1.1). Catalysed by aspartate aminotransferase: aspC.
L-Cystine => Thiocysteine. L-Cystine + H2O <=> Pyruvate + Ammonia + Thiocysteine (R02408, EC 4.4.1.13). Catalysed by cysteine-S-conjugate beta-lyase: metC.
O-Phospho-L-serine <=> 3-Phosphonooxypyruvate. O-Phospho-L-serine + 2-Oxoglutarate <=> 3-Phosphonooxypyruvate + L-Glutamate (R04173, EC 2.6.1.52). Catalysed by phosphoserine aminotransferase: serC (BruAb1_1672).
3-Phosphonooxypyruvate <=> 3-Phospho-D-glycerate. 3-Phospho-D-glycerate + NAD+ <=> 3-Phosphonooxypyruvate + NADH + H+ (R01513, EC 1.1.1.95). Catalysed by D-3-phosphoglycerate dehydrogenase / 2-oxoglutarate reductase: serA-1 (BruAb1_1670), serA-2 (BruAb2_0769).
O-Phospho-L-serine => L-Cysteine. O-Phospho-L-serine + Hydrogen sulfide <=> L-Cysteine + Orthophosphate (R07274, EC 2.5.1.47). Catalysed by cysteine synthase: BruAb1_1058.
(2R)-3-Sulfolactate <=> 3-Sulfopyruvate. (2R)-3-Sulfolactate + NAD+ <=> 3-Sulfopyruvate + NADH + H+ (R07136, EC 1.1.1.37). Catalysed by malate dehydrogenase: mdh (BruAb1_1903).

[Compounds on the reference map, across all species]
S-Adenosyl-L-methionine; S-Adenosyl-L-homocysteine; Pyruvate; L-Alanine; L-Aspartate; Glutathione; Sulfate; L-Serine; L-Methionine; Sulfite; L-Cysteine; 2-Oxobutanoate; L-Homocysteine; 5'-Methylthioadenosine; 3-Phospho-D-glycerate; L-Homoserine; Hydrogen sulfide; Methanethiol; L-Aspartate 4-semialdehyde; L-Cystine; L-Cysteate; 3-Sulfino-L-alanine; D-Cysteine; Mercaptopyruvate; O-Acetyl-L-serine; O-Phospho-L-serine; O-Acetyl-L-homoserine; O-Phospho-L-homoserine; O-Succinyl-L-homoserine; S-Adenosylmethioninamine; 4-Methylthio-2-oxobutanoic acid; 1-Aminocyclopropane-1-carboxylate; L-Homocystine; Thiocysteine; Dehydroalanine; L-Cystathionine; (S)-2-Aminobutanoate; L-Methionine S-oxide; 4-Phospho-L-aspartate; 5-Methylthio-D-ribose; N-Formylmethionine; 3-Phosphonooxypyruvate; S-Inosyl-L-homocysteine; S-Ribosyl-L-homocysteine; S-Methyl-5-thio-D-ribose 1-phosphate; S-Methyl-5-thio-D-ribulose 1-phosphate; Nicotianamine; Aminoacyl-L-methionine; S-Glutathionyl-L-cysteine; 3-Sulfinylpyruvate; 3-Sulfopyruvate; 3-Mercaptolactate; S-Sulfo-L-cysteine; Ethylene; 3-(Methylthio)propanoate; Sulfur dioxide; 1-Deoxy-D-xylulose 5-phosphate; HSO3-; (S)-3-Sulfolactate; (2R)-3-Sulfolactate; 1,2-Dihydroxy-5-(methylthio)pent-1-en-3-one; 2,3-Diketo-5-methylthiopentyl-1-phosphate; 2-Hydroxy-3-keto-5-methylthiopentenyl-1-phosphate; N-Acyl-L-homoserine lactone; 5'-S-Methyl-5'-thioinosine; gamma-L-Glutamyl-L-2-aminobutyrate; Ophthalmate; S-Methyl-1-thio-D-xylulose 5-phosphate

Name of this pathway: Cysteine and methionine metabolism - Brucella abortus bv. 1 9-941
KEGG pathway bmb00270
Class: Metabolism > Amino acid metabolism

Cysteine and methionine are sulfur-containing amino acids. Cysteine is synthesized from serine through different pathways in different organism groups. In bacteria and plants, cysteine is converted from serine (via acetylserine) by transfer of hydrogen sulfide. In animals, methionine-derived homocysteine is used as sulfur source and its condensation product with serine (cystathionine) is converted to cysteine. Cysteine is metabolized to pyruvate in multiple routes. Methionine is an essential amino acid, which animals cannot synthesize. In bacteria and plants, methionine is synthesized from aspartate. S-Adenosylmethionine (SAM), synthesized from methionine and ATP, is a methyl group donor in many important transfer reactions including DNA methylation for regulation of gene expression. SAM may also be used to regenerate methionine in the methionine salvage pathway.

[Modules complete in this genome]
Cysteine biosynthesis, serine => cysteine (M00021)

[Related pathways]
Glycolysis / Gluconeogenesis; Alanine, aspartate and glutamate metabolism; Glycine, serine and threonine metabolism; Valine, leucine and isoleucine biosynthesis; Taurine and hypotaurine metabolism; Glutathione metabolism; Pyruvate metabolism; Propanoate metabolism; Pantothenate and CoA biosynthesis; Terpenoid backbone biosynthesis; Sulfur metabolism
